Carbohydrates and related molecules in an organism or community that the file does not name
Subsystem of SRR9221937.asm1 (Gibbons-Lab/2021_microbiome_course_data), a genome-scale metabolic model of an organism or community that the file does not name. It holds 13 reactions and 8 genes.
The model file names no subsystems; reactions are grouped by the subsystem or pathway that their identifiers have in BiGG, VMH, KEGG or MetaCyc, so a group may be only a fragment of its pathway.

- H2O + Nicotinamide adenine dinucleotide + Propanal -> 2 H+ + Nicotinamide adenine dinucleotide - reduced + Propionate (n-C3:0) in the cytosol. Aldehyde dehydrogenase  propanal  NAD, encoded by k141_155_39.
- Aminoacetaldehyde C2H5NO + H2O + Nicotinamide adenine dinucleotide -> Glycine + 2 H+ + Nicotinamide adenine dinucleotide - reduced in the cytosol. Aldehyde dehydrogenase  aminoacetaldehyde  NAD, encoded by k141_155_39.
- H2O + S Methylmalonate semialdehyde + Nicotinamide adenine dinucleotide -> 2 H+ + Methylmalonate + Nicotinamide adenine dinucleotide - reduced in the cytosol. Aldehyde dehydrogenase  methylmalonate semialdehyde  NAD, encoded by k141_155_39.
- H2O + Hexanal + Nicotinamide adenine dinucleotide -> 2 H+ + Hexanoate (n-C6:0) + Nicotinamide adenine dinucleotide - reduced in the cytosol. Aldehyde dehydrogenase  hexanal  NAD (EC 1.2.1.3, 1.2.1.36, 1.2.1.48, 1.2.1.5), encoded by k141_155_39.
- Formamide + H2O -> Formate + Ammonium in the cytosol. FORAMD (EC 3.5.1.49), encoded by k141_208_19.
- D Galactarate -> 5 Dehydro 4 deoxy D glucarate + H2O in the cytosol. Galactarate dehydratase (EC 4.2.1.42), encoded by k141_63_10.
- 5 Dehydro 4 deoxy D glucarate -> 2 Hydroxy 3 oxopropanoate + Pyruvate in the cytosol. 5 dehydro 4 deoxyglucarate aldolase (EC 4.1.2.20), no gene assigned.
- (R)-Glycerate + Nicotinamide adenine dinucleotide <-> 2 Hydroxy 3 oxopropanoate + H+ + Nicotinamide adenine dinucleotide - reduced in the cytosol. 2 hydroxy 3 oxopropionate reductase  NAD (EC 1.1.1.60), encoded by k141_63_16.
- D-Glucarate -> 5 Dehydro 4 deoxy D glucarate + H2O in the cytosol. Glucarate dehydratase (EC 4.2.1.40), encoded by k141_63_4.
- 2 Glyoxylate + H+ -> 2 Hydroxy 3 oxopropanoate + CO2 in the cytosol. Glyoxalate carboligase (EC 4.1.1.47), no gene assigned.
- ATP + D Gluconate <-> 6-Phospho-D-gluconate + ADP + H+ in the cytosol. Gluconokinase (EC 2.7.1.12), encoded by k141_101_17.
- 2-Inosose + ATP -> ADP + Dihydroxyacetone phosphate + 2 H+ + Malonate semialdehyde in the cytosol. Inositol catabolic reactions  lumped, encoded by k141_238_4.
- Beta D glucose 6 phosphate <-> Beta D Glucose 1 phosphate in the cytosol. B phosphoglucomutase (EC 5.4.2.6), encoded by k141_46_1.